Cardiolipin Biosynthesis CL(a-15:0/a-15:0/a-17:0/i-18:0) (SMP0413983)

Organism: Mus musculus
Category: Metabolite Pathway / Metabolic

Reactions among these elements:
1. Dihydroxyacetone phosphate + NADH => Glycerol 3-phosphate + NAD; catalyst: Glycerol-3-phosphate dehydrogenase [NAD(+)], cytoplasmic (Gpd1)

Proteins:
Glycerol-3-phosphate dehydrogenase [NAD(+)], cytoplasmic (Gpd1, P13707); Glycerol-3-phosphate dehydrogenase [NAD(+)], cytoplasmic (Gpd1, Q5DTS5); 1-Acyl-sn-glycerol-3-phosphate acyltransferase epsilon (Agpat5, Q9D1E8); 1-acyl-sn-glycerol-3-phosphate acyltransferase epsilon (Agpat5, Q8CGN6); Phosphatidate cytidylyltransferase 2 (Cds2, Q99L43); Phosphatidate cytidylyltransferase 2 (Cds2, Q6NSU1); CDP-diacylglycerol--glycerol-3-phosphate 3-phosphatidyltransferase, mitochondrial (Pgs1, Q8BHF7); CDP-diacylglycerol--glycerol-3-phosphate 3-phosphatidyltransferase, mitochondrial (Pgs1, Q8R4R7); Phosphatidylglycerophosphatase and protein-tyrosine phosphatase 1 (Ptpmt1, Q66GT5); Phosphatidylglycerophosphatase and protein-tyrosine phosphatase 1 (Ptpmt1, Q9D622); Glycerol-3-phosphate acyltransferase; Cardiolipin synthase

Genes in the diagram:
Gpam, Crls1

Metabolites:
Anteisopentadecanoyl-CoA; CDP-DG(a-15:0/a-15:0); CDP-DG(a-17:0/i-18:0); Coenzyme A; Cytidine monophosphate; Cytidine triphosphate; Dihydroxyacetone phosphate; Glycerol 3-phosphate; Hydrogen Ion; NAD; NADH; PG(16:0/16:0); Phosphate; Pyrophosphate; Water

Summary:
Cardiolipin (CL) is an important component of the inner mitochondrial membrane where it constitutes about 20% of the total lipid composition. It is essential for the optimal function of numerous enzymes that are involved in mitochondrial energy metabolism (Wikipedia). Cardiolipin biosynthesis occurs mainly in the mitochondria, but there also exists an alternative synthesis route for CDP-diacylglycerol that takes place in the endoplasmic reticulum. This second route may supplement this pathway. All membrane-localized enzymes are coloured dark green in the image. First, dihydroxyacetone phosphate (or glycerone phosphate) from glycolysis is used by the cytosolic enzyme glycerol-3-phosphate dehydrogenase [NAD(+)] to synthesize sn-glycerol 3-phosphate. Second, the mitochondrial outer membrane enzyme glycerol-3-phosphate acyltransferase esterifies an acyl-group to the sn-1 position of sn-glycerol 3-phosphate to form 1-acyl-sn-glycerol 3-phosphate (lysophosphatidic acid or LPA). Third, the enzyme 1-acyl-sn-glycerol-3-phosphate acyltransferase converts LPA into phosphatidic acid (PA or 1,2-diacyl-sn-glycerol 3-phosphate) by esterifying an acyl-group to the sn-2 position of the glycerol backbone. PA is then transferred to the inner mitochondrial membrane to continue cardiolipin synthesis. Fourth, magnesium-dependent phosphatidate cytidylyltransferase catalyzes the conversion of PA into CDP-diacylglycerol. Fifth, CDP-diacylglycerol--glycerol-3-phosphate 3-phosphatidyltransferase synthesizes phosphatidylglycerophosphate (PGP). Sixth, phosphatidylglycerophosphatase and protein-tyrosine phosphatase dephosphorylates PGP to form phosphatidylglycerol (PG). Last, cardiolipin synthase catalyzes the synthesis of cardiolipin by transferring a phosphatidyl group from a second CDP-diacylglycerol to PG. It requires a divalent metal cation cofactor.

References:
PMID 3027100, PMID 3755721, PMID 3015943, PMID 1721057, PMID 16682971, PMID 16141072